Microcystis_SEED_model (TZhang-ui/cyanobacteria-thermal-boundaries): Naphthalene degradation
Organism: an organism or community that the file does not name
7 reactions and 3 genes.
The model file names no subsystems; reactions are grouped by the subsystem or pathway that their identifiers have in BiGG, VMH, KEGG or MetaCyc, so a group may be only a fragment of its pathway.

- H2O + NAD + 3-Methylsalicylaldehyde ⇌ NADH + 2 H+ + 3-Methylsalicylate in the cytosol_0. rxn04723 (EC 1.2.1.-), encoded by O53_2770.
- NAD + (2-Naphthyl)methanol ⇌ NADH + H+ + 2-Naphthaldehyde in the cytosol_0. 2 naphthylmethanol NAD plus oxidoreductase (EC 1.1.1.1), encoded by O53_4463 or O53_4355.
- H2O + NAD + 2-Naphthaldehyde ⇌ NADH + 2 H+ + 2-Naphthoic acid in the cytosol_0. rxn04737 (EC 1.2.1.-), encoded by O53_2770.
- H2O + NAD + Salicylaldehyde ⇌ NADH + 2 H+ + SALC in the cytosol_0. salicylaldehyde:NAD+ oxidoreductase (EC 1.2.1.-, 1.2.1.65), encoded by O53_2770.
- NAD + 1-Naphthalenemethanol ⇌ NADH + H+ + 1-Naphthaldehyde in the cytosol_0. 1 hydroxymethylnaphthalene NAD plus oxidoreductase (EC 1.1.1.1), encoded by O53_4463 or O53_4355.
- H2O + NAD + 1-Naphthaldehyde ⇌ NADH + 2 H+ + 1-Naphthoic acid in the cytosol_0. rxn04727 (EC 1.2.1.-), encoded by O53_2770.
- H2O + NAD + 4-Hydroxymethylsalicylaldehyde ⇌ NADH + 2 H+ + 4-Hydroxymethylsalicylate in the cytosol_0. rxn04744 (EC 1.2.1.-), encoded by O53_2770.

Genes: O53_2770, O53_4463, O53_4355